# Cardiolipin Biosynthesis CL(14:0/14:0/a-15:0/21:0) (SMP0199144)

Organism: Homo sapiens
Category: Metabolite Pathway / Metabolic

## Description
Cardiolipin (CL) is an important component of the inner mitochondrial membrane where it constitutes about 20% of the total lipid composition. It is essential for the optimal function of numerous enzymes that are involved in mitochondrial energy metabolism (Wikipedia). Cardiolipin biosynthesis occurs mainly in the mitochondria, but there also exists an alternative synthesis route for CDP-diacylglycerol that takes place in the endoplasmic reticulum. This second route may supplement this pathway. All membrane-localized enzymes are coloured dark green in the image. First, dihydroxyacetone phosphate (or glycerone phosphate) from glycolysis is used by the cytosolic enzyme glycerol-3-phosphate dehydrogenase [NAD(+)] to synthesize sn-glycerol 3-phosphate. Second, the mitochondrial outer membrane enzyme glycerol-3-phosphate acyltransferase esterifies an acyl-group to the sn-1 position of sn-glycerol 3-phosphate to form 1-acyl-sn-glycerol 3-phosphate (lysophosphatidic acid or LPA). Third, the enzyme 1-acyl-sn-glycerol-3-phosphate acyltransferase converts LPA into phosphatidic acid (PA or 1,2-diacyl-sn-glycerol 3-phosphate) by esterifying an acyl-group to the sn-2 position of the glycerol backbone. PA is then transferred to the inner mitochondrial membrane to continue cardiolipin synthesis. Fourth, magnesium-dependent phosphatidate cytidylyltransferase catalyzes the conversion of PA into CDP-diacylglycerol. Fifth, CDP-diacylglycerol--glycerol-3-phosphate 3-phosphatidyltransferase synthesizes phosphatidylglycerophosphate (PGP). Sixth, phosphatidylglycerophosphatase and protein-tyrosine phosphatase dephosphorylates PGP to form phosphatidylglycerol (PG). Last, cardiolipin synthase catalyzes the synthesis of cardiolipin by transferring a phosphatidyl group from a second CDP-diacylglycerol to PG. It requires a divalent metal cation cofactor.

## Reactions among these elements
1. Dihydroxyacetone phosphate + NADH => Glycerol 3-phosphate + NAD; enzyme: Glycerol-3-phosphate dehydrogenase [NAD(+)], cytoplasmic (GPD1)
2. CDP-DG(14:0/14:0) + Glycerol 3-phosphate => PGP(14:0/14:0) + Cytidine monophosphate; enzyme: CDP-diacylglycerol--glycerol-3-phosphate 3-phosphatidyltransferase, mitochondrial
3. Tetradecanoyl-CoA  + Glycerol 3-phosphate => Coenzyme A + LysoPA(14:0/0:0); enzyme: Glycerol-3-phosphate acyltransferase (GPAM), glycerol-3-phosphate acyltransferase
4. LysoPA(14:0/0:0) + Tetradecanoyl-CoA  => Coenzyme A + PA(14:0/14:0); enzyme: 1-Acyl-sn-glycerol-3-phosphate acyltransferase epsilon

## Proteins
Glycerol-3-phosphate dehydrogenase [NAD(+)], cytoplasmic (GPD1, P21695); 1-Acyl-sn-glycerol-3-phosphate acyltransferase epsilon (AGPAT5, Q9NUQ2); Phosphatidate cytidylyltransferase 2 (CDS2, O95674); CDP-diacylglycerol--glycerol-3-phosphate 3-phosphatidyltransferase, mitochondrial (PGS1, Q32NB8); Phosphatidylglycerophosphatase and protein-tyrosine phosphatase 1 (PTPMT1, Q8WUK0); Cardiolipin synthase (CRLS1, Q9UJA2); Glycerol-3-phosphate acyltransferase

## Genes in the diagram
GPAM

## Metabolites
CDP-DG(14:0/14:0); Coenzyme A; Cytidine monophosphate; Cytidine triphosphate; Dihydroxyacetone phosphate; Glycerol 3-phosphate; Hydrogen Ion; LysoPA(14:0/0:0); NAD; NADH; PA(14:0/14:0); PG(16:0/16:0); PGP(14:0/14:0); Phosphate; Pyrophosphate; Tetradecanoyl-CoA ; Water

## References
PMID 16678169, PMID 21173190, PMID 22409430, PMID 16460752, PMID 24549054, PMID 7772607, PMID 14702039, PMID 17974005